A KEGG organism pathway
Organism: Paenibacillus graminis (Prokaryotes > Bacteria > Bacilli > Paenibacillus)
The steps and any description are KEGG's general ones. This genome's genes are matched to them by orthology.

Reaction sequence 1:
(1) Acetyl-[acyl-carrier protein] + Malonyl-[acyl-carrier protein] => Acetoacetyl-[acp]. Acetyl-[acyl-carrier protein] + Malonyl-[acyl-carrier protein] <=> Acetoacetyl-[acp] + CO2 + Acyl-carrier protein (R04355, EC 2.3.1.179). Catalysed by 3-oxoacyl-[acyl-carrier-protein] synthase II: PGRAT_14135, PGRAT_14670.
(2) Acetoacetyl-[acp] => (3R)-3-Hydroxybutanoyl-[acyl-carrier protein]. (3R)-3-Hydroxybutanoyl-[acyl-carrier protein] + NADP+ <=> Acetoacetyl-[acp] + NADPH + H+ (R04533, EC 1.1.1.100). Catalysed by 3-oxoacyl-[acyl-carrier protein] reductase: PGRAT_12825, PGRAT_14660, PGRAT_18285, PGRAT_30340, PGRAT_31145, PGRAT_31875.
(3) (3R)-3-Hydroxybutanoyl-[acyl-carrier protein] => But-2-enoyl-[acyl-carrier protein]. (3R)-3-Hydroxybutanoyl-[acyl-carrier protein] <=> But-2-enoyl-[acyl-carrier protein] + H2O (R04428, EC 4.2.1.59). Catalysed by 3-hydroxyacyl-[acyl-carrier-protein] dehydratase: PGRAT_09110, PGRAT_30095.
(4) But-2-enoyl-[acyl-carrier protein] => Butyryl-[acp]. Butyryl-[acp] + NAD+ <=> But-2-enoyl-[acyl-carrier protein] + NADH + H+ (R04429, EC 1.3.1.9). Catalysed by enoyl-[acyl-carrier protein] reductase / trans-2-enoyl-CoA reductase (NAD+): PGRAT_25500.
(5) Butyryl-[acp] + Malonyl-[acyl-carrier protein] => 3-Oxohexanoyl-[acp]. Butyryl-[acp] + Malonyl-[acyl-carrier protein] <=> 3-Oxohexanoyl-[acp] + CO2 + Acyl-carrier protein (R04952, EC 2.3.1.179). Catalysed by 3-oxoacyl-[acyl-carrier-protein] synthase II: PGRAT_14135, PGRAT_14670.
(6) 3-Oxohexanoyl-[acp] => (3R)-3-Hydroxyhexanoyl-[acyl-carrier protein]. (3R)-3-Hydroxyhexanoyl-[acyl-carrier protein] + NADP+ <=> 3-Oxohexanoyl-[acp] + NADPH + H+ (R04953, EC 1.1.1.100). Catalysed by 3-oxoacyl-[acyl-carrier protein] reductase: PGRAT_12825, PGRAT_14660, PGRAT_18285, PGRAT_30340, PGRAT_31145, PGRAT_31875.
(7) (3R)-3-Hydroxyhexanoyl-[acyl-carrier protein] => trans-Hex-2-enoyl-[acp]. (3R)-3-Hydroxyhexanoyl-[acyl-carrier protein] <=> trans-Hex-2-enoyl-[acp] + H2O (R04954, EC 4.2.1.59). Catalysed by 3-hydroxyacyl-[acyl-carrier-protein] dehydratase: PGRAT_09110, PGRAT_30095.
(8) trans-Hex-2-enoyl-[acp] => Hexanoyl-[acp]. Hexanoyl-[acp] + NAD+ <=> trans-Hex-2-enoyl-[acp] + NADH + H+ (R04955, EC 1.3.1.9). Catalysed by enoyl-[acyl-carrier protein] reductase / trans-2-enoyl-CoA reductase (NAD+): PGRAT_25500.
(9) Hexanoyl-[acp] + Malonyl-[acyl-carrier protein] => 3-Oxooctanoyl-[acp]. Hexanoyl-[acp] + Malonyl-[acyl-carrier protein] <=> 3-Oxooctanoyl-[acp] + CO2 + Acyl-carrier protein (R04957, EC 2.3.1.179). Catalysed by 3-oxoacyl-[acyl-carrier-protein] synthase II: PGRAT_14135, PGRAT_14670.
(10) 3-Oxooctanoyl-[acp] => (3R)-3-Hydroxyoctanoyl-[acyl-carrier protein]. (3R)-3-Hydroxyoctanoyl-[acyl-carrier protein] + NADP+ <=> 3-Oxooctanoyl-[acp] + NADPH + H+ (R04536, EC 1.1.1.100). Catalysed by 3-oxoacyl-[acyl-carrier protein] reductase: PGRAT_12825, PGRAT_14660, PGRAT_18285, PGRAT_30340, PGRAT_31145, PGRAT_31875.
(11) (3R)-3-Hydroxyoctanoyl-[acyl-carrier protein] => trans-Oct-2-enoyl-[acp]. (3R)-3-Hydroxyoctanoyl-[acyl-carrier protein] <=> trans-Oct-2-enoyl-[acp] + H2O (R04537, EC 4.2.1.59). Catalysed by 3-hydroxyacyl-[acyl-carrier-protein] dehydratase: PGRAT_09110, PGRAT_30095.
(12) trans-Oct-2-enoyl-[acp] => Octanoyl-[acp]. Octanoyl-[acp] + NAD+ <=> trans-Oct-2-enoyl-[acp] + NADH + H+ (R04958, EC 1.3.1.9). Catalysed by enoyl-[acyl-carrier protein] reductase / trans-2-enoyl-CoA reductase (NAD+): PGRAT_25500.
(13) Octanoyl-[acp] + Malonyl-[acyl-carrier protein] => 3-Oxodecanoyl-[acp]. Octanoyl-[acp] + Malonyl-[acyl-carrier protein] <=> 3-Oxodecanoyl-[acp] + CO2 + Acyl-carrier protein (R04960, EC 2.3.1.179). Catalysed by 3-oxoacyl-[acyl-carrier-protein] synthase II: PGRAT_14135, PGRAT_14670.
(14) 3-Oxodecanoyl-[acp] => (3R)-3-Hydroxydecanoyl-[acyl-carrier protein]. (3R)-3-Hydroxydecanoyl-[acyl-carrier protein] + NADP+ <=> 3-Oxodecanoyl-[acp] + NADPH (R04534, EC 1.1.1.100). Catalysed by 3-oxoacyl-[acyl-carrier protein] reductase: PGRAT_12825, PGRAT_14660, PGRAT_18285, PGRAT_30340, PGRAT_31145, PGRAT_31875.
(15) (3R)-3-Hydroxydecanoyl-[acyl-carrier protein] => trans-Dec-2-enoyl-[acp]. (3R)-3-Hydroxydecanoyl-[acyl-carrier protein] <=> trans-Dec-2-enoyl-[acp] + H2O (R04535, EC 4.2.1.59). Catalysed by 3-hydroxyacyl-[acyl-carrier-protein] dehydratase: PGRAT_09110, PGRAT_30095.
(16) trans-Dec-2-enoyl-[acp] => Decanoyl-[acp]. Decanoyl-[acp] + NAD+ <=> trans-Dec-2-enoyl-[acp] + NADH + H+ (R04961, EC 1.3.1.9). Catalysed by enoyl-[acyl-carrier protein] reductase / trans-2-enoyl-CoA reductase (NAD+): PGRAT_25500.
(17) Decanoyl-[acp] + Malonyl-[acyl-carrier protein] => 3-Oxododecanoyl-[acp]. Decanoyl-[acp] + Malonyl-[acyl-carrier protein] <=> 3-Oxododecanoyl-[acp] + CO2 + Acyl-carrier protein (R04963, EC 2.3.1.179). Catalysed by 3-oxoacyl-[acyl-carrier-protein] synthase II: PGRAT_14135, PGRAT_14670.
(18) 3-Oxododecanoyl-[acp] => (3R)-3-Hydroxydodecanoyl-[acyl-carrier protein]. (3R)-3-Hydroxydodecanoyl-[acyl-carrier protein] + NADP+ <=> 3-Oxododecanoyl-[acp] + NADPH + H+ (R04964, EC 1.1.1.100). Catalysed by 3-oxoacyl-[acyl-carrier protein] reductase: PGRAT_12825, PGRAT_14660, PGRAT_18285, PGRAT_30340, PGRAT_31145, PGRAT_31875.
(19) (3R)-3-Hydroxydodecanoyl-[acyl-carrier protein] => trans-Dodec-2-enoyl-[acp]. (3R)-3-Hydroxydodecanoyl-[acyl-carrier protein] <=> trans-Dodec-2-enoyl-[acp] + H2O (R04965, EC 4.2.1.59). Catalysed by 3-hydroxyacyl-[acyl-carrier-protein] dehydratase: PGRAT_09110, PGRAT_30095.
(20) trans-Dodec-2-enoyl-[acp] => Dodecanoyl-[acyl-carrier protein]. Dodecanoyl-[acyl-carrier protein] + NAD+ <=> trans-Dodec-2-enoyl-[acp] + NADH + H+ (R04724, EC 1.3.1.9). Catalysed by enoyl-[acyl-carrier protein] reductase / trans-2-enoyl-CoA reductase (NAD+): PGRAT_25500.
(21) Dodecanoyl-[acyl-carrier protein] + Malonyl-[acyl-carrier protein] => 3-Oxotetradecanoyl-[acp]. Dodecanoyl-[acyl-carrier protein] + Malonyl-[acyl-carrier protein] <=> 3-Oxotetradecanoyl-[acp] + CO2 + Acyl-carrier protein (R04726, EC 2.3.1.179). Catalysed by 3-oxoacyl-[acyl-carrier-protein] synthase II: PGRAT_14135, PGRAT_14670.
(22) 3-Oxotetradecanoyl-[acp] => (3R)-3-Hydroxytetradecanoyl-[acyl-carrier protein]. (3R)-3-Hydroxytetradecanoyl-[acyl-carrier protein] + NADP+ <=> 3-Oxotetradecanoyl-[acp] + NADPH + H+ (R04566, EC 1.1.1.100). Catalysed by 3-oxoacyl-[acyl-carrier protein] reductase: PGRAT_12825, PGRAT_14660, PGRAT_18285, PGRAT_30340, PGRAT_31145, PGRAT_31875.
(23) (3R)-3-Hydroxytetradecanoyl-[acyl-carrier protein] => trans-Tetradec-2-enoyl-[acp]. (3R)-3-Hydroxytetradecanoyl-[acyl-carrier protein] <=> trans-Tetradec-2-enoyl-[acp] + H2O (R04568, EC 4.2.1.59). Catalysed by 3-hydroxyacyl-[acyl-carrier-protein] dehydratase: PGRAT_09110, PGRAT_30095.
(24) trans-Tetradec-2-enoyl-[acp] => Tetradecanoyl-[acp]. Tetradecanoyl-[acp] + NAD+ <=> trans-Tetradec-2-enoyl-[acp] + NADH + H+ (R04966, EC 1.3.1.9). Catalysed by enoyl-[acyl-carrier protein] reductase / trans-2-enoyl-CoA reductase (NAD+): PGRAT_25500.
(25) Tetradecanoyl-[acp] + Malonyl-[acyl-carrier protein] => 3-Oxohexadecanoyl-[acp]. Tetradecanoyl-[acp] + Malonyl-[acyl-carrier protein] <=> 3-Oxohexadecanoyl-[acp] + CO2 + Acyl-carrier protein (R04968, EC 2.3.1.179). Catalysed by 3-oxoacyl-[acyl-carrier-protein] synthase II: PGRAT_14135, PGRAT_14670.
(26) 3-Oxohexadecanoyl-[acp] => (3R)-3-Hydroxypalmitoyl-[acyl-carrier protein]. (3R)-3-Hydroxypalmitoyl-[acyl-carrier protein] + NADP+ <=> 3-Oxohexadecanoyl-[acp] + NADPH + H+ (R04543, EC 1.1.1.100). Catalysed by 3-oxoacyl-[acyl-carrier protein] reductase: PGRAT_12825, PGRAT_14660, PGRAT_18285, PGRAT_30340, PGRAT_31145, PGRAT_31875.
(27) (3R)-3-Hydroxypalmitoyl-[acyl-carrier protein] => trans-Hexadec-2-enoyl-[acp]. (3R)-3-Hydroxypalmitoyl-[acyl-carrier protein] <=> trans-Hexadec-2-enoyl-[acp] + H2O (R04544, EC 4.2.1.59). Catalysed by 3-hydroxyacyl-[acyl-carrier-protein] dehydratase: PGRAT_09110, PGRAT_30095.
(28) trans-Hexadec-2-enoyl-[acp] => Hexadecanoyl-[acp]. Hexadecanoyl-[acp] + NAD+ <=> trans-Hexadec-2-enoyl-[acp] + NADH + H+ (R04969, EC 1.3.1.9). Catalysed by enoyl-[acyl-carrier protein] reductase / trans-2-enoyl-CoA reductase (NAD+): PGRAT_25500.

Reaction sequence 2 (genes listed for only part of it):
(1) Acetyl-CoA => Malonyl-CoA. ATP + Acetyl-CoA + HCO3- <=> ADP + Orthophosphate + Malonyl-CoA (R00742, EC 6.4.1.2). Catalysed by acetyl-CoA carboxylase, biotin carboxylase subunit: PGRAT_21785; acetyl-CoA carboxylase carboxyl transferase subunit alpha: PGRAT_10780; acetyl-CoA carboxylase carboxyl transferase subunit beta: PGRAT_10775; acetyl-CoA carboxylase biotin carboxyl carrier protein: PGRAT_21790.
(2) Malonyl-CoA => Malonyl-[acyl-carrier protein]. Malonyl-CoA + Acyl-carrier protein <=> CoA + Malonyl-[acyl-carrier protein] (R01626, EC 2.3.1.39). Catalysed by [acyl-carrier-protein] S-malonyltransferase: PGRAT_03640, PGRAT_08195, PGRAT_14655.
(3) From the substrate of step 1: Acetyl-CoA => Acetyl-[acyl-carrier protein]. Reaction R01624. No gene is listed for this step.
(4) Acetyl-[acyl-carrier protein] + Malonyl-[acyl-carrier protein] => Acetoacetyl-[acp]. Reaction R04355 (PGRAT_14135, PGRAT_14670), as in step 1 of reaction sequence 1.
Alternative to steps 3-4: Acetyl-CoA + Malonyl-[acyl-carrier protein] => Acetoacetyl-[acp]. Acetyl-CoA + Malonyl-[acyl-carrier protein] <=> Acetoacetyl-[acp] + CoA + CO2 (R10707, EC 2.3.1.180). Catalysed by 3-oxoacyl-[acyl-carrier-protein] synthase III: PGRAT_12625, PGRAT_14650, PGRAT_21070, PGRAT_27290.

Further reactions:
3-Oxohexanoyl-CoA <=> Butanoyl-CoA + Acetyl-CoA. Acetyl-CoA + Butanoyl-CoA <=> CoA + 3-Oxohexanoyl-CoA (R01177, EC 2.3.1.9). Catalysed by acetyl-CoA C-acetyltransferase: PGRAT_02180.
Acetoacetyl-CoA <=> Acetyl-CoA. 2 Acetyl-CoA <=> CoA + Acetoacetyl-CoA (R00238, EC 2.3.1.9). Catalysed by acetyl-CoA C-acetyltransferase: PGRAT_02180.
Hexadecanoyl-[acp] => 3-Oxostearoyl-[acp]. Hexadecanoyl-[acp] + Malonyl-[acyl-carrier protein] <=> 3-Oxostearoyl-[acp] + Acyl-carrier protein + CO2 (R07762, EC 2.3.1.179). Catalysed by 3-oxoacyl-[acyl-carrier-protein] synthase II: PGRAT_14135, PGRAT_14670.
3-Oxostearoyl-[acp] => (3R)-3-Hydroxyoctadecanoyl-[acyl-carrier protein]. 3-Oxostearoyl-[acp] + NADPH + H+ <=> (3R)-3-Hydroxyoctadecanoyl-[acyl-carrier protein] + NADP+ (R07763, EC 1.1.1.100). Catalysed by 3-oxoacyl-[acyl-carrier protein] reductase: PGRAT_12825, PGRAT_14660, PGRAT_18285, PGRAT_30340, PGRAT_31145, PGRAT_31875.
(3R)-3-Hydroxyoctadecanoyl-[acyl-carrier protein] => (2E)-Octadecenoyl-[acp]. (3R)-3-Hydroxyoctadecanoyl-[acyl-carrier protein] <=> (2E)-Octadecenoyl-[acp] + H2O (R07764, EC 2.3.1.-, 4.2.1.-). Catalysed by 3-hydroxyacyl-[acyl-carrier-protein] dehydratase: PGRAT_09110, PGRAT_30095.

This pathway is Fatty acid metabolism - Paenibacillus graminis.
KEGG pathway pgm01212
Class: Pathway map

Modules complete in this genome:
Fatty acid biosynthesis, initiation (M00082)
Fatty acid biosynthesis, elongation (M00083)
